SF_295_Zielinski_2017_core (PhysiCelldFBA/dfba_sbml_models), a genome-scale metabolic model of Homo sapiens: subsystems with one or two reactions
The model file names no subsystems; reactions are grouped by the subsystem or pathway that their identifiers have in BiGG, VMH, KEGG or MetaCyc, so a group may be only a fragment of its pathway.

Exchange/demand reaction
1. atp demand (DM_atp_c_)
   ATP + H2O -> ADP + H+ + Phosphate  (cytosol)

Propanoate metabolism
1. Acetoacetyl-CoA:acetate CoA-transferase (AACOAT), EC 6.2.1.16
   Acetoacetate + ATP + CoA -> Acetoacetyl-CoA + AMP + Diphosphate  (cytosol)
   Genes: AACS

Membrane Lipid Metabolism
1. acetyl-CoA carboxylase (ACCOAC), EC 6.4.1.2
   Acetyl-CoA + ATP + Bicarbonate -> ADP + H+ + Malonyl-CoA + Phosphate  (cytosol)
   Genes: ACACA or ACACA or ACACA or ACACA or ACACA or (ACACA and ACACB) or (ACACA and ACACB) or (ACACA and ACACB) or (ACACA and ACACB) or (ACACA and ACACB)

IMP Biosynthesis
1. phosphoribosylaminoimidazole carboxylase (AIRCr), EC 4.1.1.21
   5-amino-1-(5-phospho-D-ribosyl)imidazole + CO2 <-> 5-amino-1-(5-phospho-D-ribosyl)imidazole-4-carboxylate + H+  (cytosol)
   Genes: PAICS

Fatty Acid Metabolism
1. carnitine O-aceyltransferase, mitochondrial (CSNATm), EC 2.3.1.7
   O-Acetylcarnitine + CoA <-> Acetyl-CoA + L-Carnitine  (mitochondrion)
   Genes: CRAT

Cofactor and Prosthetic Group Biosynthesis
1. dihydrofolate reductase (DHFR), EC 1.5.1.3
   7,8-Dihydrofolate + H+ + NADH <-> NAD+ + 5,6,7,8-Tetrahydrofolate  (cytosol)
   Genes: DHFR

Pyrimidine Biosynthesis
1. dihydoorotic acid dehydrogenase (quinone10) (DHORD9)
   (S)-Dihydroorotate [cytosol] + Ubiquinone-10 [mitochondrion] -> Orotate [cytosol] + Ubiquinol-10 [mitochondrion]
   Genes: DHODH

Tetrahydrobiopterin
1. Tetrahydrobiopterin-4a-carbinolamine dehydratase (THBPT4ACAMDASE)
   Tetrahydrobiopterin-4a-carbinolamine -> 6,7-Dihydrobiopterin + H2O  (cytosol)
   Genes: PCBD1 or PCBD1
2. 6,7-dihydropteridine reductase (DHPR), EC 1.5.1.34
   6,7-Dihydrobiopterin + H+ + NADH -> NAD+ + Tetrahydrobiopterin  (cytosol)
   Genes: QDPR

Fatty acid oxidation
1. electron transfer flavoprotein (ETF)
   Electron transfer flavoprotein oxidized + FADH2 -> Electron transfer flavoprotein reduced + FAD  (mitochondrion)
   Genes: (ETFA and ETFB) or (ETFA and ETFB)
2. Electron transfer flavoprotein-ubiquinone oxidoreductase (ETFQO)
   Electron transfer flavoprotein reduced + Ubiquinone-10 -> Electron transfer flavoprotein oxidized + Ubiquinol-10  (mitochondrion)
   Genes: ETFDH

Fatty acid synthesis
1. C160 fatty acid activation (FACOAL160i)
   ATP + CoA + Hexadecanoate (n-C16:0) -> AMP + Palmitoyl-CoA (n-C16:0CoA) + Diphosphate  (cytosol)
   Genes: ACSL5 or ACSL1 or 22305 or 22305 or ACSL3 or ACSL3

Fatty acid activation
1. fatty-acid--CoA ligase (hexadecenoate) (FACOAL161)
   ATP + CoA + Hexadecenoate (n-C16:1) <-> AMP + Hexadecenoyl-CoA (n-C16:1CoA) + Diphosphate  (cytosol)
   Genes: ACSL1

Methane metabolism
1. formate dehydrogenase (FDH), EC 1.2.1.2
   Formate + NAD+ -> CO2 + NADH  (cytosol)
   Genes: ALDH1L1

Proline Metabolism
1. L-glutamate 5-semialdehyde dehydratase, reversible, mitochondrial (G5SADrm)
   L-Glutamate 5-semialdehyde <-> 1-Pyrroline-5-carboxylate + H+ + H2O  (mitochondrion)

Galactose metabolism
1. UTP-glucose-1-phosphate uridylyltransferase (GALU)
   D-Glucose 1-phosphate + H+ + UTP -> Diphosphate + UDPglucose  (cytosol)
   Genes: UGP2 or UGP2 or UGP2

Nitrogen metabolism
1. Carboxylic acid dissociation (H2CO3D)
   CO2 + H2O <-> H+ + Bicarbonate  (cytosol)
   Genes: CA3 or CA12 or CA13 or CA4 or CA7 or CA14 or CA7 or CA12 or CA1 or CA9 or CA2

Anaplerotic Reactions
1. malic enzyme (NADP) (ME2), EC 1.1.1.40
   L-Malate + NADP+ -> CO2 + NADPH + Pyruvate  (cytosol)
   Genes: ME1
2. inorganic diphosphatase (PPA), EC 3.6.1.1
   H2O + Diphosphate -> H+ + 2 Phosphate  (cytosol)
   Genes: PPA1

Pyruvate metabolism
1. malic enzyme (NADP), mitochondrial (ME2m), EC 1.1.1.40
   L-Malate + NADP+ -> CO2 + NADPH + Pyruvate  (mitochondrion)
   Genes: ME2 or ME3
2. pyruvate carboxylase (PCm), EC 6.4.1.1
   ATP + Bicarbonate + Pyruvate -> ADP + H+ + Oxaloacetate + Phosphate  (mitochondrion)
   Genes: PC or PC

Cell Envelope Biosynthesis
1. myo-inositol 1-phosphatase (MI1PP), EC 3.1.3.25
   H2O + 1D-myo-Inositol 1-phosphate -> myo-Inositol + Phosphate  (cytosol)
   Genes: IMPA1 or IMPA2

Inositol phosphate metabolism
1. myo-Inositol-1-phosphate synthase (MI1PS), EC 5.5.1.4
   D-Glucose 6-phosphate -> 1D-myo-Inositol 1-phosphate  (cytosol)
   Genes: ISYNA1

Nucleotides
1. nucleoside-diphosphatase (dUDP) (NDP8), EC 3.6.1.23
   dUDP + H2O -> dUMP + H+ + Phosphate  (cytosol)
   Genes: DTYMK
2. nucleoside-diphosphate kinase (ATP:GDP), mitochondrial (NDPK1m), EC 2.7.4.6
   ATP + GDP <-> ADP + GTP  (mitochondrion)
   Genes: NME4

Alternate Carbon Metabolism
1. phosphoglucomutase (PGMT), EC 5.4.2.2, 5.4.2.5, 5.4.2.8
   D-Glucose 1-phosphate <-> D-Glucose 6-phosphate  (cytosol)
   Genes: PGM1 or PGM2

Tyr, Phe, Trp Biosynthesis
1. L-Phenylalanine,tetrahydrobiopterin:oxygen oxidoreductase (4-hydroxylating) (PHETHPTOX2)
   O2 + L-Phenylalanine + Tetrahydrobiopterin -> Tetrahydrobiopterin-4a-carbinolamine + L-Tyrosine  (cytosol)
   Genes: PAH

Transport, Glycosomal
1. Phosphate transporter, peroxisome (PItx)
   Phosphate [cytosol] <-> Phosphate [peroxisome]

Purine synthesis
1. phosphoribosylaminoimidazolesuccinocarboxamide synthase (PRASCS)
   5-amino-1-(5-phospho-D-ribosyl)imidazole-4-carboxylate + L-Aspartate + ATP <-> (S)-2-[5-Amino-1-(5-phospho-D-ribosyl)imidazole-4-carboxamido]succinate + ADP + H+ + Phosphate  (cytosol)
   Genes: PAICS

Histidine metabolism
1. phosphoribosylpyrophosphate synthetase (PRPPS), EC 2.7.6.1
   ATP + alpha-D-Ribose 5-phosphate <-> AMP + H+ + 5-Phospho-alpha-D-ribose 1-diphosphate  (cytosol)
   Genes: PRPS1 or PRPS2 or PRPS1L1 or PRPS1L1

Tyrosine, Tryptophan, and Phenylalanine Metabolism
1. tyrosine transaminase (TYRTA), EC 2.6.1.1, 2.6.1.5, 2.6.1.57
   2-Oxoglutarate + L-Tyrosine <-> 3-(4-Hydroxyphenyl)pyruvate + L-Glutamate  (cytosol)
   Genes: GOT1

Transport, mitochondria
1. FADH2 transport, mitochondria (FADH2tm)
   FADH2 [cytosol] <-> FADH2 [mitochondrion]
2. FAD transport by free diffusion, mitochondria (FADtm)
   FAD [cytosol] <-> FAD [mitochondrion]

Biomass and maintenance functions
1. ATP maintenance requirement (ATPM), EC 3.6.1.15, 3.6.1.3, 3.6.1.5
   ATP + H2O -> ADP + H+ + Phosphate  (cytosol)